2751153.3 (emmamglass/ProbioticsAndWomensHealth): Pentose and glucuronate interconversions
Organism: Coprobacter secundus subsp. similis
15 reactions and 16 genes.
The model file names no subsystems; reactions are grouped by the subsystem or pathway that their identifiers have in BiGG, VMH, KEGG or MetaCyc, so a group may be only a fragment of its pathway.
The model names genes by KEGG entries, such as bcel:BcellWH2_05449. These are probably homologs, not this organism's own genes.

1. D-Galacturonate aldose-ketose-isomerase, EC 5.3.1.12
   galacturonate <-> D-Tagaturonate  (cytosol)
   Genes: bcel:BcellWH2_05449

2. D-Altronate:NAD+ 3-oxidoreductase, EC 1.1.1.58
   NAD + D-Altronate <-> NADH + H+ + D-Tagaturonate  (cytosol)
   Genes: boa:Bovatus_00803

3. beta-D-glucuronoside glucuronosohydrolase, EC 3.2.1.31
   Glucuronide + H2O <-> Alcohol + beta-D-Glucuronic acid  (cytosol)
   Genes: fnk:E1750_16915

4. D-glucuronate aldose-ketose-isomerase, EC 5.3.1.12
   beta-D-Glucuronic acid <-> D-Fructuronate  (cytosol)
   Genes: bcel:BcellWH2_05449

5. D-Lyxose aldose-ketose-isomerase, EC 5.3.1.15
   D-Lyxulose <-> alpha-D-Lyxose  (cytosol)
   Genes: ada:A5CPEGH6_11760

6. Atp:L-Xylulose 1-Phosphotransferase, EC 2.7.1.5
   L-Lyxulose + ATP <-> ADP + H+ + L-Xylulose 1-phosphate  (cytosol)
   Genes: ald:GFH31_11095 or bcac:CGC64_09820

7. L-Xylulose 1-Phosphate Glycolaldehyde-Lyase (Glycerone-Phosphate-Forming), EC 4.1.2.19
   L-Xylulose 1-phosphate <-> Glycerone-phosphate + Glycolaldehyde  (cytosol)
   Genes: acou:A5CBH24_07140

8. D-Altronate Hydro-Lyase (2-Dehydro-3-Deoxy-D-Gluconate-Forming), EC 4.2.1.7
   D-Altronate -> H2O + 2-keto-3-deoxygluconate  (cytosol)
   Genes: bcae:A4V03_10310 or bsa:Bacsa_3560

9. 2-Dehydro-3-deoxy-D-gluconate:NAD+ 5-oxidoreductase, EC 1.1.1.125, 1.1.1.127
   2-keto-3-deoxygluconate + NAD <-> 2,5-Diketo-3-deoxy-D-gluconate + NADH + H+  (cytosol)
   Genes: pmuc:ING2E5A_0403 or cate:C2869_03890

10. 5-Dehydro-4-deoxy-D-glucuronate ketol-isomerase, EC 5.3.1.17
   5-Dehydro-4-deoxy-D-glucuronate <-> 2,5-Diketo-3-deoxy-D-gluconate  (cytosol)
   Genes: bis:DXK01_005390

11. 2,5-dioxopentanoate:NADP+ 5-oxidoreductase, EC 1.2.1.26, 1.2.1.3
   2,5-Dioxopentanoate + H2O + NADP <-> NADPH + 2-Oxoglutarate + 2 H+  (cytosol)
   Genes: bvs:BARVI_02455

12. D-mannonate hydro-lyase, EC 4.2.1.8
   D-Mannonate -> H2O + 2-keto-3-deoxygluconate  (cytosol)
   Genes: btho:Btheta7330_01783

13. ATP:D-ribulose 5-phosphotransferase, EC 2.7.1.16
   alpha-D-Ribulose + ATP <-> ADP + H+ + D-Ribulose5-phosphate  (cytosol)
   Genes: bun:Bun01g_08200

14. ATP:L-ribulose 5-phosphotransferase, EC 2.7.1.16
   L-Ribulose + ATP <-> L-ribulose-5-phosphate + ADP + H+  (cytosol)
   Genes: bun:Bun01g_08200

15. L-ribulose-5-phosphate 4-epimerase, EC 5.1.3.4
   L-ribulose-5-phosphate <-> D-Xylulose5-phosphate  (cytosol)
   Genes: myr:MYRA21_3191